# Nitrogen cycle - Photobacterium damselae subsp. damselae
KEGG pathway pds01310
Organism: Photobacterium damselae subsp. damselae (Prokaryotes > Bacteria > other Gammaproteobacteria > Photobacterium)
Derived from the reference map by orthology, which does not show that the pathway is active here.
Class: Pathway map

[Dissimilatory nitrate reduction, nitrate => ammonia (module M00530, complete in this genome)]
1) Nitrate => Nitrite. Nitrite + Acceptor + H2O <=> Nitrate + Reduced acceptor (R00798, EC 1.7.99.-). Catalysed by nitrate reductase (cytochrome): CAY62_03275; nitrate reductase (cytochrome), electron transfer subunit: CAY62_03280. Alternatively: 2 Ferrocytochrome + Nitrate <=> 2 Ferricytochrome + Nitrite + H2O (R03071, EC 1.9.6.1). Catalysed by nitrate reductase (cytochrome): CAY62_03275.
2) Nitrite => Ammonia. Ammonia + 3 NAD+ + 2 H2O <=> Nitrite + 3 NADH + 3 H+ (R00787, EC 1.7.1.15). Catalysed by nitrite reductase (NADH) large subunit: CAY62_17645; nitrite reductase (NADH) small subunit: CAY62_17650.

[Further reactions]
Nitric oxide => Nitrous oxide. 2 Nitric oxide + 2 Ferrocytochrome c + 2 H+ <=> Nitrous oxide + 2 Ferricytochrome c + H2O (R00294, EC 1.7.2.5). Catalysed by nitric oxide reductase subunit B: CAY62_11145.

[Modules complete in this genome]
Dissimilatory nitrate reduction, nitrate => ammonia (M00530)
